One subsystem of AGORA2 Bifidobacterium breve MCC 0305, a genome-scale metabolic model of Bifidobacterium breve MCC 0305, version 2.01: 7 reactions and 5 genes.

reaction | equation | compartment | EC | gene rule | PMID
acyl-carrier protein synthase | apoprotein + CoA → acyl carrier protein + H+ + adenosine 3,5-bismonophosphate(4-) | cytosol | 2.7.8.7 | BBM0305_RS04150 | -
2 dehydropantoate 2 reductase | 2-Dehydropantoate + H+ + NADPH ⇌ NADP+ + (R)-Pantoate | cytosol | 1.1.1.169 | BBM0305_RS04415 or BBM0305_RS04410 | -
Pantothenate Kinase | ATP + (R)-Pantothenate → D-4-Phosphopantothenate + ADP + H+ | cytosol | 2.7.1.33 | BBM0305_RS05145 | -
Phosphopantothenate-Cysteine Ligase | D-4-Phosphopantothenate + ATP + L-cysteine → N-((R)-4-Phosphopantothenoyl)-L-cysteine + AMP + H+ + Diphosphate | cytosol | 6.3.2.-, 6.3.2.5 | - | -
Phosphopantothenoylcysteine Decarboxylase | N-((R)-4-Phosphopantothenoyl)-L-cysteine + H+ → CO2 + Pantetheine 4-phosphate | cytosol | 4.1.1.36 | - | -
Phosphopantetheine Adenylyltransferase (Ec 2.7.7.3) | ATP + H+ + Pantetheine 4-phosphate → Dephospho-CoA + Diphosphate | cytosol | - | BBM0305_RS03960 | -
Dephospho Coenzyme A Kinase | ATP + Dephospho-CoA → ADP + CoA + H+ | cytosol | 2.7.1.24 | - | -

Genes: BBM0305_RS04150, BBM0305_RS04415, BBM0305_RS04410, BBM0305_RS05145, BBM0305_RS03960

Subsystem: CoA synthesis